Urea cycle in Selenomonas ruminantium L14
Subsystem of AGORA2 Selenomonas ruminantium L14, a genome-scale metabolic model of Selenomonas ruminantium L14, version 2.01. It holds 6 reactions and 5 genes.

1. N-acetylglutamate synthase (ACGS), EC 2.3.1.1
   Acetyl-CoA + L-glutamate -> N-acetyl-L-glutamate(2-) + Coenzyme A + proton  (cytosol)
   Genes: Selenomonas_ruminantium_L14__.RAST.CDS.716 or Selenomonas_ruminantium_L14__.RAST.CDS.2550

2. N-acetyl-g-glutamyl-phosphate reductase (AGPR), EC 1.2.1.38
   2-acetamido-5-oxopentanoate + Nicotinamide adenine dinucleotide phosphate + hydrogenphosphate <-> N-acetyl-L-gamma-glutamyl phosphate(3-) + proton + Nicotinamide adenine dinucleotide phosphate - reduced  (cytosol)
   Genes: Selenomonas_ruminantium_L14__.RAST.CDS.2549

3. L-Glutamate 5-Semialdehyde Dehydratase (Spontaneous) (G5SADs)
   L-Glutamate 5-semialdehyde -> 1-Pyrroline-5-carboxylate + Water + proton  (cytosol)

4. ornithine carbamoyltransferase (OCBT), EC 2.1.3.3
   Carbamoyl phosphate + Ornithine <-> L-citrulline + proton + hydrogenphosphate  (cytosol)
   Genes: Selenomonas_ruminantium_L14__.RAST.CDS.2553

5. Ornithine Decarboxylase (ORNDC), EC 4.1.1.17
   proton + Ornithine -> Carbon dioxide + Putrescine  (cytosol)

6. Spermidine Synthase (SPMS), EC 2.5.1.16
   S-Adenosylmethioninamine + Putrescine -> 5-Methylthioadenosine + proton + Spermidine  (cytosol)
   Genes: Selenomonas_ruminantium_L14__.RAST.CDS.872

Genes: Selenomonas_ruminantium_L14__.RAST.CDS.716, Selenomonas_ruminantium_L14__.RAST.CDS.2550, Selenomonas_ruminantium_L14__.RAST.CDS.2549, Selenomonas_ruminantium_L14__.RAST.CDS.2553, Selenomonas_ruminantium_L14__.RAST.CDS.872